Cardiolipin Biosynthesis CL(20:3(11Z,14Z,17Z)/14:0/18:2(9Z,12Z)/18:1(9Z)) (SMP0229056)

Organism: Homo sapiens
Category: Metabolite Pathway / Metabolic

Description
Cardiolipin (CL) is an important component of the inner mitochondrial membrane where it constitutes about 20% of the total lipid composition. It is essential for the optimal function of numerous enzymes that are involved in mitochondrial energy metabolism (Wikipedia). Cardiolipin biosynthesis occurs mainly in the mitochondria, but there also exists an alternative synthesis route for CDP-diacylglycerol that takes place in the endoplasmic reticulum. This second route may supplement this pathway. All membrane-localized enzymes are coloured dark green in the image. First, dihydroxyacetone phosphate (or glycerone phosphate) from glycolysis is used by the cytosolic enzyme glycerol-3-phosphate dehydrogenase [NAD(+)] to synthesize sn-glycerol 3-phosphate. Second, the mitochondrial outer membrane enzyme glycerol-3-phosphate acyltransferase esterifies an acyl-group to the sn-1 position of sn-glycerol 3-phosphate to form 1-acyl-sn-glycerol 3-phosphate (lysophosphatidic acid or LPA). Third, the enzyme 1-acyl-sn-glycerol-3-phosphate acyltransferase converts LPA into phosphatidic acid (PA or 1,2-diacyl-sn-glycerol 3-phosphate) by esterifying an acyl-group to the sn-2 position of the glycerol backbone. PA is then transferred to the inner mitochondrial membrane to continue cardiolipin synthesis. Fourth, magnesium-dependent phosphatidate cytidylyltransferase catalyzes the conversion of PA into CDP-diacylglycerol. Fifth, CDP-diacylglycerol--glycerol-3-phosphate 3-phosphatidyltransferase synthesizes phosphatidylglycerophosphate (PGP). Sixth, phosphatidylglycerophosphatase and protein-tyrosine phosphatase dephosphorylates PGP to form phosphatidylglycerol (PG). Last, cardiolipin synthase catalyzes the synthesis of cardiolipin by transferring a phosphatidyl group from a second CDP-diacylglycerol to PG. It requires a divalent metal cation cofactor.

Reactions among these elements
1. Dihydroxyacetone phosphate + NADH => Glycerol 3-phosphate + NAD; catalysed by Glycerol-3-phosphate dehydrogenase [NAD(+)], cytoplasmic (GPD1)

Proteins
Glycerol-3-phosphate dehydrogenase [NAD(+)], cytoplasmic (GPD1, P21695); 1-Acyl-sn-glycerol-3-phosphate acyltransferase epsilon (AGPAT5, Q9NUQ2); Phosphatidate cytidylyltransferase 2 (CDS2, O95674); CDP-diacylglycerol--glycerol-3-phosphate 3-phosphatidyltransferase, mitochondrial (PGS1, Q32NB8); Phosphatidylglycerophosphatase and protein-tyrosine phosphatase 1 (PTPMT1, Q8WUK0); Cardiolipin synthase (CRLS1, Q9UJA2); Glycerol-3-phosphate acyltransferase

Genes in the diagram
GPAM

Metabolites
CDP-DG(18:2(9Z,12Z)/18:1(9Z)); Coenzyme A; Cytidine monophosphate; Cytidine triphosphate; Dihydroxyacetone phosphate; Eicosatrienoyl-CoA; Glycerol 3-phosphate; Hydrogen Ion; NAD; NADH; PG(16:0/16:0); Phosphate; Pyrophosphate; Tetradecanoyl-CoA ; Water

References
PMID 16678169, PMID 21173190, PMID 22409430, PMID 18238778, PMID 16460752, PMID 24549054, PMID 7772607, PMID 14702039, PMID 17974005